Pathway: Biosynthesis of cofactors - Bipolaris sorokiniana
KEGG pathway bsc01240
Organism: Bipolaris sorokiniana (Eukaryotes > Fungi > Ascomycetes > Dothideomycetes)
Genes are placed on KEGG's reference pathway by orthology. The organism may not use every step.
Class: Pathway map

NAD biosynthesis, tryptophan => quinolinate => NAD (module M00912, complete in this genome):
Step 1: L-Tryptophan => L-Formylkynurenine. L-Tryptophan + Oxygen <=> L-Formylkynurenine (R00678, EC 1.13.11.52). Catalysed by indoleamine 2,3-dioxygenase: COCSADRAFT_102379, COCSADRAFT_138733.
Step 2: L-Formylkynurenine => L-Kynurenine. L-Formylkynurenine + H2O <=> Formate + L-Kynurenine (R01959, EC 3.5.1.9). Catalysed by kynurenine formamidase: COCSADRAFT_279661.
Step 3: L-Kynurenine => 3-Hydroxy-L-kynurenine. L-Kynurenine + Oxygen + NADPH + H+ <=> 3-Hydroxy-L-kynurenine + NADP+ + H2O (R01960, EC 1.14.13.9). Catalysed by kynurenine 3-monooxygenase: COCSADRAFT_170045.
Step 4: 3-Hydroxy-L-kynurenine => 3-Hydroxyanthranilate. 3-Hydroxy-L-kynurenine + H2O <=> 3-Hydroxyanthranilate + L-Alanine (R02668, EC 3.7.1.3). Catalysed by kynureninase: COCSADRAFT_124375, COCSADRAFT_35240.
Step 5: 3-Hydroxyanthranilate => 2-Amino-3-carboxymuconate semialdehyde. 3-Hydroxyanthranilate + Oxygen <=> 2-Amino-3-carboxymuconate semialdehyde (R02665, EC 1.13.11.6). Catalysed by 3-hydroxyanthranilate 3,4-dioxygenase: COCSADRAFT_82646.
Step 6: 2-Amino-3-carboxymuconate semialdehyde => Quinolinate. Quinolinate + H2O <=> 2-Amino-3-carboxymuconate semialdehyde (R04293). Non-enzymatic.
Step 7: Quinolinate => Nicotinate D-ribonucleotide. Nicotinate D-ribonucleotide + Diphosphate + CO2 <=> Quinolinate + 5-Phospho-alpha-D-ribose 1-diphosphate (R03348, EC 2.4.2.19). Catalysed by nicotinate-nucleotide pyrophosphorylase (carboxylating): COCSADRAFT_168111.
Step 8: Nicotinate D-ribonucleotide => Deamino-NAD+. ATP + Nicotinate D-ribonucleotide <=> Diphosphate + Deamino-NAD+ (R03005, EC 2.7.7.1, 2.7.7.18). Catalysed by nicotinamide mononucleotide adenylyltransferase: COCSADRAFT_322974.
Step 9: Deamino-NAD+ => NAD+. ATP + Deamino-NAD+ + L-Glutamine + H2O <=> AMP + Diphosphate + NAD+ + L-Glutamate (R00257, EC 6.3.5.1). Catalysed by NAD+ synthase (glutamine-hydrolysing): COCSADRAFT_33024.

Ubiquinone biosynthesis, eukaryotes, 4-hydroxybenzoate + polyprenyl-PP => ubiquinone (module M00128, complete in this genome):
Step 1: 4-Hydroxybenzoate + all-trans-Polyprenyl diphosphate => 4-Hydroxy-3-polyprenylbenzoate. all-trans-Polyprenyl diphosphate + 4-Hydroxybenzoate <=> 4-Hydroxy-3-polyprenylbenzoate + Diphosphate (R05000, EC 2.5.1.39). Catalysed by 4-hydroxybenzoate polyprenyltransferase: COCSADRAFT_38587.
Step 2: 4-Hydroxy-3-polyprenylbenzoate => 3,4-Dihydroxy-5-polyprenylbenzoate. 4-Hydroxy-3-polyprenylbenzoate + 2 Reduced [2Fe-2S] ferredoxin + Oxygen + 2 H+ <=> 3,4-Dihydroxy-5-polyprenylbenzoate + 2 Oxidized [2Fe-2S] ferredoxin + H2O (R08770, EC 1.14.15.45). Catalysed by 4-hydroxy-3-polyprenylbenzoate 5-hydroxylase / 2-methoxy-6-polyprenylphenol 4-hydroxylase: COCSADRAFT_37897.
Step 3: 3,4-Dihydroxy-5-polyprenylbenzoate => 3-Methoxy-4-hydroxy-5-polyprenylbenzoate. 3,4-Dihydroxy-5-polyprenylbenzoate + S-Adenosyl-L-methionine <=> 3-Methoxy-4-hydroxy-5-polyprenylbenzoate + S-Adenosyl-L-homocysteine (R08771, EC 2.1.1.114). Catalysed by polyprenyldihydroxybenzoate methyltransferase / 3-demethylubiquinol 3-O-methyltransferase: COCSADRAFT_250155.
Step 4: 3-Methoxy-4-hydroxy-5-polyprenylbenzoate => 2-Polyprenyl-6-methoxyphenol. 3-Methoxy-4-hydroxy-5-polyprenylbenzoate <=> 2-Polyprenyl-6-methoxyphenol + CO2 (R08772, EC 4.1.1.130). Catalysed by 4-hydroxy-3-methoxy-5-polyprenylbenzoate decarboxylase: COCSADRAFT_35425.
Step 5: 2-Polyprenyl-6-methoxyphenol => 2-Methoxy-6-all-trans-polyprenyl-1,4-benzoquinol. 2-Polyprenyl-6-methoxyphenol + 2 Reduced [2Fe-2S] ferredoxin + Oxygen + 2 H+ <=> 2-Methoxy-6-all-trans-polyprenyl-1,4-benzoquinol + 2 Oxidized [2Fe-2S] ferredoxin + H2O (R13426, EC 1.14.15.46). Catalysed by 4-hydroxy-3-polyprenylbenzoate 5-hydroxylase / 2-methoxy-6-polyprenylphenol 4-hydroxylase: COCSADRAFT_37897.
Step 6: 2-Methoxy-6-all-trans-polyprenyl-1,4-benzoquinol => 5-Methoxy-2-methyl-3-(all-trans-polyprenyl)benzene-1,4-diol. S-Adenosyl-L-methionine + 2-Methoxy-6-all-trans-polyprenyl-1,4-benzoquinol <=> S-Adenosyl-L-homocysteine + 5-Methoxy-2-methyl-3-(all-trans-polyprenyl)benzene-1,4-diol (R09737, EC 2.1.1.201). Catalysed by 2-methoxy-6-polyprenyl-1,4-benzoquinol methylase: COCSADRAFT_108064.
Step 7: 5-Methoxy-2-methyl-3-(all-trans-polyprenyl)benzene-1,4-diol => 2-Polyprenyl-3-methyl-6-methoxy-1,4-benzoquinone. Reaction R13456. No gene is listed for this step.
Step 8: 2-Polyprenyl-3-methyl-6-methoxy-1,4-benzoquinone => 2-Polyprenyl-3-methyl-5-hydroxy-6-methoxy-1,4-benzoquinone. Reaction R13408. No gene is listed for this step.
Step 9: 2-Polyprenyl-3-methyl-5-hydroxy-6-methoxy-1,4-benzoquinone => Ubiquinone. 2-Polyprenyl-3-methyl-5-hydroxy-6-methoxy-1,4-benzoquinone + S-Adenosyl-L-methionine <=> Ubiquinone + S-Adenosyl-L-homocysteine (R08781, EC 2.1.1.64). Catalysed by polyprenyldihydroxybenzoate methyltransferase / 3-demethylubiquinol 3-O-methyltransferase: COCSADRAFT_250155.

Adenine ribonucleotide biosynthesis, IMP => ADP,ATP (module M00049, complete in this genome):
Step 1: IMP => N6-(1,2-Dicarboxyethyl)-AMP. GTP + IMP + L-Aspartate <=> GDP + Orthophosphate + N6-(1,2-Dicarboxyethyl)-AMP (R01135, EC 6.3.4.4). Catalysed by adenylosuccinate synthase: COCSADRAFT_196776.
Step 2: N6-(1,2-Dicarboxyethyl)-AMP => AMP. N6-(1,2-Dicarboxyethyl)-AMP <=> Fumarate + AMP (R01083, EC 4.3.2.2). Catalysed by adenylosuccinate lyase: COCSADRAFT_177842.
Step 3: AMP => ADP. ATP + AMP <=> 2 ADP (R00127, EC 2.7.4.3). Catalysed by adenylate kinase: COCSADRAFT_102093; adenylate kinase: COCSADRAFT_82406. Alternatively: Nucleoside triphosphate + AMP <=> NDP + ADP (R00333, EC 2.7.4.10). Catalysed by nucleoside-triphosphate--adenylate kinase: COCSADRAFT_37865.
Step 4: ADP => ATP. ATP + NDP <=> ADP + Nucleoside triphosphate (R00331, EC 2.7.4.6). Catalysed by nucleoside-diphosphate kinase: COCSADRAFT_23633.

Pyrimidine ribonucleotide biosynthesis, UMP => UDP/UTP,CDP/CTP (module M00052, complete in this genome):
Step 1: UMP <=> UDP. ATP + UMP <=> ADP + UDP (R00158, EC 2.7.4.14). Catalysed by UMP-CMP kinase: COCSADRAFT_95193.
Step 2: UDP <=> UTP. ATP + UDP <=> ADP + UTP (R00156, EC 2.7.4.6). Catalysed by nucleoside-diphosphate kinase: COCSADRAFT_23633.
Step 3: UTP => CTP. ATP + UTP + Ammonia <=> ADP + Orthophosphate + CTP (R00571, EC 6.3.4.2). Catalysed by CTP synthase: COCSADRAFT_37655. Alternatively: ATP + UTP + L-Glutamine + H2O <=> ADP + Orthophosphate + CTP + L-Glutamate (R00573, EC 6.3.4.2). Catalysed by CTP synthase: COCSADRAFT_37655.
Step 4: CTP <=> CDP. ATP + CDP <=> ADP + CTP (R00570, EC 2.7.4.6). Catalysed by nucleoside-diphosphate kinase: COCSADRAFT_23633.

Biotin biosynthesis, pimeloyl-ACP/CoA => biotin (module M00123, complete in this genome):
Step 1: Pimeloyl-[acyl-carrier protein] => 8-Amino-7-oxononanoate. Pimeloyl-[acyl-carrier protein] + L-Alanine <=> 8-Amino-7-oxononanoate + Acyl-carrier protein + CO2 (R10124, EC 2.3.1.47). Catalysed by 8-amino-7-oxononanoate synthase: COCSADRAFT_357568, COCSADRAFT_98369.
Step 2: New starting compound: Pimeloyl-CoA => 8-Amino-7-oxononanoate. Pimeloyl-CoA + L-Alanine <=> 8-Amino-7-oxononanoate + CoA + CO2 (R03210, EC 2.3.1.47). Catalysed by 8-amino-7-oxononanoate synthase: COCSADRAFT_357568, COCSADRAFT_98369.
Step 3: 8-Amino-7-oxononanoate => 7,8-Diaminononanoate. S-Adenosyl-L-methionine + 8-Amino-7-oxononanoate <=> S-Adenosyl-4-methylthio-2-oxobutanoate + 7,8-Diaminononanoate (R03231, EC 2.6.1.62). Catalysed by bifunctional dethiobiotin synthetase / spermidine---8-amino-7-oxononanoate transaminase: COCSADRAFT_40231.
Step 4: 7,8-Diaminononanoate => Dethiobiotin. ATP + 7,8-Diaminononanoate + CO2 <=> ADP + Orthophosphate + Dethiobiotin (R03182, EC 6.3.3.3). Catalysed by bifunctional dethiobiotin synthetase / spermidine---8-amino-7-oxononanoate transaminase: COCSADRAFT_40231.
Step 5: Dethiobiotin => Biotin. Dethiobiotin + Sulfur donor + 2 S-Adenosyl-L-methionine + 2 e- + 2 H+ <=> Biotin + 2 L-Methionine + 2 5'-Deoxyadenosine (R01078, EC 2.8.1.6). Catalysed by biotin synthase: COCSADRAFT_98746.

C1-unit interconversion, eukaryotes (module M00141, complete in this genome):
Step 1: Tetrahydrofolate => 5,10-Methylenetetrahydrofolate. 5,10-Methylenetetrahydrofolate + Glycine + H2O <=> Tetrahydrofolate + L-Serine (R00945, EC 2.1.2.1). Catalysed by glycine hydroxymethyltransferase: COCSADRAFT_33708, COCSADRAFT_35117.
Step 2: 5,10-Methylenetetrahydrofolate <=> 5,10-Methenyltetrahydrofolate. 5,10-Methylenetetrahydrofolate + NADP+ <=> 5,10-Methenyltetrahydrofolate + NADPH (R01220, EC 1.5.1.5). Catalysed by methylenetetrahydrofolate dehydrogenase (NADP+) / methenyltetrahydrofolate cyclohydrolase / formyltetrahydrofolate synthetase: COCSADRAFT_22292.
Step 3: 5,10-Methenyltetrahydrofolate <=> 10-Formyltetrahydrofolate. 5,10-Methenyltetrahydrofolate + H2O <=> 10-Formyltetrahydrofolate + H+ (R01655, EC 3.5.4.9). Catalysed by methylenetetrahydrofolate dehydrogenase (NADP+) / methenyltetrahydrofolate cyclohydrolase / formyltetrahydrofolate synthetase: COCSADRAFT_22292.
Step 4: 10-Formyltetrahydrofolate => Tetrahydrofolate. Tetrahydrofolate + Formate + ATP <=> ADP + Orthophosphate + 10-Formyltetrahydrofolate (R00943, EC 6.3.4.3). Catalysed by methylenetetrahydrofolate dehydrogenase (NADP+) / methenyltetrahydrofolate cyclohydrolase / formyltetrahydrofolate synthetase: COCSADRAFT_22292.

Glutathione biosynthesis, glutamate => glutathione (module M00118, complete in this genome):
Step 1: L-Glutamate => gamma-L-Glutamyl-L-cysteine. ATP + L-Glutamate + L-Cysteine <=> ADP + Orthophosphate + gamma-L-Glutamyl-L-cysteine (R00894, EC 6.3.2.2). Catalysed by glutamate---cysteine ligase catalytic subunit: COCSADRAFT_348445; glutamate---cysteine ligase regulatory subunit: COCSADRAFT_194314.
Step 2: gamma-L-Glutamyl-L-cysteine => Glutathione. ATP + gamma-L-Glutamyl-L-cysteine + Glycine <=> ADP + Orthophosphate + Glutathione (R00497, EC 6.3.2.3). Catalysed by glutathione synthase: COCSADRAFT_34374.

Lipoic acid biosynthesis, eukaryotes, octanoyl-ACP => dihydrolipoyl-H (module M00882, complete in this genome):
Step 1: Octanoyl-[acp] => [Glycine cleavage system H]-N6-octanoyl-L-lysine. Octanoyl-[acp] + Glycine cleavage system H <=> [Glycine cleavage system H]-N6-octanoyl-L-lysine + Acyl-carrier protein (R12428, EC 2.3.1.181). Catalysed by lipoyl(octanoyl) transferase 2: COCSADRAFT_35636.
Step 2: [Glycine cleavage system H]-N6-octanoyl-L-lysine => Dihydrolipoylprotein. [Glycine cleavage system H]-N6-octanoyl-L-lysine + [Fe-S] cluster scaffold protein carrying a [4Fe-4S]2+ cluster + 2 S-Adenosyl-L-methionine + 2 Reduced [2Fe-2S] ferredoxin + 8 H+ <=> Dihydrolipoylprotein + [Fe-S] cluster scaffold protein + 2 Hydrogen sulfide + 4 Fe2+ + 2 L-Methionine + 2 5'-Deoxyadenosine + 2 Oxidized [2Fe-2S] ferredoxin (R12424, EC 2.8.1.8). Catalysed by lipoyl synthase: COCSADRAFT_189191.

Heme biosynthesis, plants and bacteria, glutamate => heme (module M00121, partly present):
Step 1: L-Glutamate => L-Glutamyl-tRNA(Glu). tRNA(Glu) + L-Glutamate + ATP <=> L-Glutamyl-tRNA(Glu) + Diphosphate + AMP (R05578, EC 6.1.1.17). Catalysed by glutamyl-tRNA synthetase: COCSADRAFT_157781, COCSADRAFT_262687.
Step 2: L-Glutamyl-tRNA(Glu) => (S)-4-Amino-5-oxopentanoate. Reaction R04109. No gene is listed for this step.
Step 3: (S)-4-Amino-5-oxopentanoate => 5-Aminolevulinate. 5-Aminolevulinate <=> (S)-4-Amino-5-oxopentanoate (R02272, EC 5.4.3.8). Catalysed by glutamate-1-semialdehyde 2,1-aminomutase: COCSADRAFT_137683, COCSADRAFT_201910.
Step 4: 5-Aminolevulinate => Porphobilinogen. 2 5-Aminolevulinate <=> Porphobilinogen + 2 H2O (R00036, EC 4.2.1.24). Catalysed by porphobilinogen synthase: COCSADRAFT_173082.
Step 5: Porphobilinogen => Hydroxymethylbilane. 4 Porphobilinogen + H2O <=> Hydroxymethylbilane + 4 Ammonia (R00084, EC 2.5.1.61). Catalysed by hydroxymethylbilane synthase: COCSADRAFT_87725.
Step 6: Hydroxymethylbilane => Uroporphyrinogen III. Reaction R03165. No gene is listed for this step.
Step 7: Uroporphyrinogen III => Coproporphyrinogen III. Uroporphyrinogen III <=> Coproporphyrinogen III + 4 CO2 (R03197, EC 4.1.1.37). Catalysed by uroporphyrinogen decarboxylase: COCSADRAFT_161504.
Step 8: Coproporphyrinogen III => Protoporphyrinogen IX. Coproporphyrinogen III + Oxygen <=> Protoporphyrinogen IX + 2 CO2 + 2 H2O (R03220, EC 1.3.3.3). Catalysed by coproporphyrinogen III oxidase: COCSADRAFT_30747.
Step 9: Protoporphyrinogen IX => Protoporphyrin. Protoporphyrinogen IX + 3 Oxygen <=> Protoporphyrin + 3 Hydrogen peroxide (R03222, EC 1.3.3.4). Catalysed by protoporphyrinogen/coproporphyrinogen III oxidase: COCSADRAFT_37429.
Step 10: Protoporphyrin => Heme. Protoporphyrin + Fe2+ <=> Heme + 2 H+ (R00310, EC 4.98.1.1). Catalysed by protoporphyrin/coproporphyrin ferrochelatase: COCSADRAFT_181773.

Riboflavin biosynthesis, fungi, GTP => riboflavin/FMN/FAD (module M00911, partly present):
Step 1: GTP => 2,5-Diamino-6-(5-phospho-D-ribosylamino)pyrimidin-4(3H)-one. GTP + 4 H2O <=> Formate + 2,5-Diamino-6-(5-phospho-D-ribosylamino)pyrimidin-4(3H)-one + 2 Orthophosphate (R00425, EC 3.5.4.25). Catalysed by GTP cyclohydrolase II: COCSADRAFT_128912.
Step 2: 2,5-Diamino-6-(5-phospho-D-ribosylamino)pyrimidin-4(3H)-one => 2,5-Diamino-6-(5-phospho-D-ribitylamino)pyrimidin-4(3H)-one. 2,5-Diamino-6-(5-phospho-D-ribosylamino)pyrimidin-4(3H)-one + NADH + H+ <=> 2,5-Diamino-6-(5-phospho-D-ribitylamino)pyrimidin-4(3H)-one + NAD+ (R09375, EC 1.1.1.302). Catalysed by 2,5-diamino-6-(ribosylamino)-4(3H)-pyrimidinone 5'-phosphate reductase: COCSADRAFT_22712. Alternatively: 2,5-Diamino-6-(5-phospho-D-ribosylamino)pyrimidin-4(3H)-one + NADPH + H+ <=> 2,5-Diamino-6-(5-phospho-D-ribitylamino)pyrimidin-4(3H)-one + NADP+ (R09376, EC 1.1.1.302). Catalysed by 2,5-diamino-6-(ribosylamino)-4(3H)-pyrimidinone 5'-phosphate reductase: COCSADRAFT_22712.
Step 3: 2,5-Diamino-6-(5-phospho-D-ribitylamino)pyrimidin-4(3H)-one => 5-Amino-6-(5'-phospho-D-ribitylamino)uracil. Reaction R09377. No gene is listed for this step.
Step 4: 5-Amino-6-(5'-phospho-D-ribitylamino)uracil => 5-Amino-6-(1-D-ribitylamino)uracil. Reaction R07280. No gene is listed for this step.
Step 5: New starting compound: D-Ribulose 5-phosphate => L-3,4-Dihydroxybutan-2-one 4-phosphate. D-Ribulose 5-phosphate <=> L-3,4-Dihydroxybutan-2-one 4-phosphate + Formate (R07281, EC 4.1.99.12). Catalysed by 3,4-dihydroxy 2-butanone 4-phosphate synthase: COCSADRAFT_167486.
Step 6: 5-Amino-6-(1-D-ribitylamino)uracil + L-3,4-Dihydroxybutan-2-one 4-phosphate => 6,7-Dimethyl-8-(D-ribityl)lumazine. 5-Amino-6-(1-D-ribitylamino)uracil + L-3,4-Dihydroxybutan-2-one 4-phosphate <=> 6,7-Dimethyl-8-(D-ribityl)lumazine + 2 H2O + Orthophosphate (R04457, EC 2.5.1.78). Catalysed by 6,7-dimethyl-8-ribityllumazine synthase: COCSADRAFT_38892.
Step 7: 6,7-Dimethyl-8-(D-ribityl)lumazine => Riboflavin. 2 6,7-Dimethyl-8-(D-ribityl)lumazine <=> Riboflavin + 5-Amino-6-(1-D-ribitylamino)uracil (R00066, EC 2.5.1.9). Catalysed by riboflavin synthase: COCSADRAFT_39552.
Step 8: Riboflavin => FMN. ATP + Riboflavin <=> ADP + FMN (R00549, EC 2.7.1.26). Catalysed by riboflavin kinase: COCSADRAFT_357295.
Step 9: FMN => FAD. ATP + FMN <=> Diphosphate + FAD (R00161, EC 2.7.7.2). Catalysed by FAD synthetase: COCSADRAFT_131958.

De novo pyrimidine biosynthesis, glutamine (+ PRPP) => UMP (module M00051, partly present):
Step 1: L-Glutamine => Carbamoyl phosphate. 2 ATP + L-Glutamine + HCO3- + H2O <=> 2 ADP + Orthophosphate + L-Glutamate + Carbamoyl phosphate (R00575, EC 6.3.5.5). Catalysed by carbamoyl-phosphate synthase large subunit: COCSADRAFT_37906; carbamoyl-phosphate synthase / aspartate carbamoyltransferase: COCSADRAFT_78202.
Step 2: Carbamoyl phosphate => N-Carbamoyl-L-aspartate. Carbamoyl phosphate + L-Aspartate <=> Orthophosphate + N-Carbamoyl-L-aspartate (R01397, EC 2.1.3.2). Catalysed by carbamoyl-phosphate synthase / aspartate carbamoyltransferase: COCSADRAFT_78202.
Step 3: N-Carbamoyl-L-aspartate => (S)-Dihydroorotate. (S)-Dihydroorotate + H2O <=> N-Carbamoyl-L-aspartate (R01993, EC 3.5.2.3). Catalysed by dihydroorotase: COCSADRAFT_137881.
Step 4: (S)-Dihydroorotate => Orotate. (S)-Dihydroorotate + Fumarate <=> Orotate + Succinate (R01867, EC 1.3.98.1). Catalysed by dihydroorotate dehydrogenase (fumarate): COCSADRAFT_162941. Alternatively: (S)-Dihydroorotate + Quinone <=> Orotate + Hydroquinone (R01868, EC 1.3.5.2). Catalysed by dihydroorotate dehydrogenase: COCSADRAFT_36224.
Step 5: Orotate + 5-Phospho-alpha-D-ribose 1-diphosphate => Orotidine 5'-phosphate. Orotidine 5'-phosphate + Diphosphate <=> Orotate + 5-Phospho-alpha-D-ribose 1-diphosphate (R01870, EC 2.4.2.10). Catalysed by orotate phosphoribosyltransferase: COCSADRAFT_313750; uridine monophosphate synthetase: COCSADRAFT_179464.
Step 6: Orotidine 5'-phosphate => UMP. Orotidine 5'-phosphate <=> UMP + CO2 (R00965, EC 4.1.1.23). Catalysed by uridine monophosphate synthetase: COCSADRAFT_179464.

Siroheme biosynthesis, glutamyl-tRNA => siroheme (module M00846, partly present):
Step 1: L-Glutamyl-tRNA(Glu) => (S)-4-Amino-5-oxopentanoate. Reaction R04109. No gene is listed for this step.
Step 2: (S)-4-Amino-5-oxopentanoate => 5-Aminolevulinate. Reaction R02272 (COCSADRAFT_137683, COCSADRAFT_201910), as in step 3 of module M00121.
Step 3: 5-Aminolevulinate => Porphobilinogen. Reaction R00036 (COCSADRAFT_173082), as in step 4 of module M00121.
Step 4: Porphobilinogen => Hydroxymethylbilane. Reaction R00084 (COCSADRAFT_87725), as in step 5 of module M00121.
Step 5: Hydroxymethylbilane => Uroporphyrinogen III. Reaction R03165. No gene is listed for this step.
Step 6: Uroporphyrinogen III => Precorrin 2. 2 S-Adenosyl-L-methionine + Uroporphyrinogen III <=> 2 S-Adenosyl-L-homocysteine + Precorrin 2 (R03194, EC 2.1.1.107). Catalysed by uroporphyrin-III C-methyltransferase: COCSADRAFT_305745.
Step 7: Precorrin 2 => Sirohydrochlorin. Precorrin 2 + NAD+ <=> Sirohydrochlorin + NADH + H+ (R03947, EC 1.3.1.76). Catalysed by precorrin-2 dehydrogenase / sirohydrochlorin ferrochelatase: COCSADRAFT_38220.
Step 8: Sirohydrochlorin => Siroheme. Siroheme + 2 H+ <=> Fe2+ + Sirohydrochlorin (R02864, EC 4.99.1.4). Catalysed by precorrin-2 dehydrogenase / sirohydrochlorin ferrochelatase: COCSADRAFT_38220.

Heme biosynthesis, bacteria, glutamyl-tRNA => coproporphyrin III => heme (module M00926, partly present):
Step 1: L-Glutamyl-tRNA(Glu) => (S)-4-Amino-5-oxopentanoate. Reaction R04109. No gene is listed for this step.
Step 2: (S)-4-Amino-5-oxopentanoate => 5-Aminolevulinate. Reaction R02272 (COCSADRAFT_137683, COCSADRAFT_201910), as in step 3 of module M00121.
Step 3: 5-Aminolevulinate => Porphobilinogen. Reaction R00036 (COCSADRAFT_173082), as in step 4 of module M00121.
Step 4: Porphobilinogen => Hydroxymethylbilane. Reaction R00084 (COCSADRAFT_87725), as in step 5 of module M00121.
Step 5: Hydroxymethylbilane => Uroporphyrinogen III. Reaction R03165. No gene is listed for this step.
Step 6: Uroporphyrinogen III => Coproporphyrinogen III. Reaction R03197 (COCSADRAFT_161504), as in step 7 of module M00121.
Step 7: Coproporphyrinogen III => Coproporphyrin III. Coproporphyrinogen III + 3 Oxygen <=> Coproporphyrin III + 3 Hydrogen peroxide (R04178, EC 1.3.3.15). Catalysed by protoporphyrinogen/coproporphyrinogen III oxidase: COCSADRAFT_37429.
Step 8: Coproporphyrin III => Fe-coproporphyrin III. Fe-coproporphyrin III + 2 H+ <=> Coproporphyrin III + Fe2+ (R11329, EC 4.99.1.9). Catalysed by protoporphyrin/coproporphyrin ferrochelatase: COCSADRAFT_181773.
Step 9: Fe-coproporphyrin III => Heme. Reaction R11522. No gene is listed for this step.

Thiamine biosynthesis, pyridoxal-5P => TMP/thiamine/TPP (module M00898, partly present):
Step 1: Glycine + NAD+ => ADP-5-ethyl-4-methylthiazole-2-carboxylate. NAD+ + Glycine + [Protein]-L-cysteine <=> ADP-5-ethyl-4-methylthiazole-2-carboxylate + Nicotinamide + [Protein]-dehydroalanine + 3 H2O (R10685, EC 2.4.2.60). Catalysed by cysteine-dependent adenosine diphosphate thiazole synthase: COCSADRAFT_38262.
Step 2: ADP-5-ethyl-4-methylthiazole-2-carboxylate => 2-(2-Carboxy-4-methylthiazol-5-yl)ethyl phosphate. Reaction R10711. No gene is listed for this step.
Step 3: New starting compound: Pyridoxal phosphate => 4-Amino-2-methyl-5-(phosphooxymethyl)pyrimidine. Pyridoxal phosphate + L-Histidine <=> 4-Amino-2-methyl-5-(phosphooxymethyl)pyrimidine (R10686). Catalysed by pyrimidine precursor biosynthesis enzyme: COCSADRAFT_245232.
Step 4: 4-Amino-2-methyl-5-(phosphooxymethyl)pyrimidine => 4-Amino-5-hydroxymethyl-2-methylpyrimidine diphosphate. Reaction R04509. No gene is listed for this step.
Step 5: 4-Amino-5-hydroxymethyl-2-methylpyrimidine diphosphate + 2-(2-Carboxy-4-methylthiazol-5-yl)ethyl phosphate => Thiamin monophosphate. 4-Amino-5-hydroxymethyl-2-methylpyrimidine diphosphate + 2-(2-Carboxy-4-methylthiazol-5-yl)ethyl phosphate <=> Thiamin monophosphate + Diphosphate + CO2 (R10712, EC 2.5.1.3). Catalysed by thiamine-phosphate diphosphorylase / hydroxyethylthiazole kinase: COCSADRAFT_327297.
Step 6: Thiamin monophosphate => Thiamine. Thiamin monophosphate + H2O <=> Thiamine + Orthophosphate (R02135, EC 3.1.3.1). Catalysed by alkaline phosphatase: COCSADRAFT_116949, COCSADRAFT_188013.
Step 7: Thiamine => Thiamin diphosphate. ATP + Thiamine <=> AMP + Thiamin diphosphate (R00619, EC 2.7.6.2). Catalysed by thiamine pyrophosphokinase: COCSADRAFT_121144.

Ascorbate biosynthesis, animals, glucose-1P => ascorbate (module M00129, partly present):
Step 1: D-Glucose 1-phosphate => UDP-glucose. UTP + D-Glucose 1-phosphate <=> Diphosphate + UDP-glucose (R00289, EC 2.7.7.9). Catalysed by UTP--glucose-1-phosphate uridylyltransferase: COCSADRAFT_36632.
Step 2: UDP-glucose => UDP-glucuronate. Reaction R00286. No gene is listed for this step.
Step 3: UDP-glucuronate => beta-D-Glucuronoside. Reaction R01383. No gene is listed for this step.
Step 4: beta-D-Glucuronoside => D-Glucuronate. Reaction R01478. No gene is listed for this step.
Step 5: D-Glucuronate => L-Gulonate. L-Gulonate + NADP+ <=> D-Glucuronate + NADPH + H+ (R01481, EC 1.1.1.2). Catalysed by alcohol dehydrogenase (NADP+): COCSADRAFT_166068, COCSADRAFT_37699, COCSADRAFT_37834.
Step 6: L-Gulonate => L-Gulono-1,4-lactone. L-Gulono-1,4-lactone + H2O <=> L-Gulonate (R02933, EC 3.1.1.17). Catalysed by gluconolactonase: COCSADRAFT_36639, COCSADRAFT_36796, COCSADRAFT_37253.
Step 7: L-Gulono-1,4-lactone => Ascorbate. L-Gulono-1,4-lactone + Oxygen <=> L-xylo-Hexulonolactone + Hydrogen peroxide (R03184, EC 1.1.3.8). Catalysed by L-gulonolactone oxidase: COCSADRAFT_156375. Then: Ascorbate <=> L-xylo-Hexulonolactone (R00647). Non-enzymatic. Alternatively: L-Gulono-1,4-lactone + Oxygen <=> Ascorbate + Hydrogen peroxide (R10053, EC 1.1.3.8). Catalysed by L-gulonolactone oxidase: COCSADRAFT_156375.

Pantothenate biosynthesis, valine/L-aspartate => pantothenate (module M00119, partly present):
Step 1: L-Valine <=> 3-Methyl-2-oxobutanoic acid. L-Valine + 2-Oxoglutarate <=> 3-Methyl-2-oxobutanoic acid + L-Glutamate (R01214, EC 2.6.1.42). Catalysed by branched-chain amino acid aminotransferase: COCSADRAFT_122992, COCSADRAFT_247825, COCSADRAFT_38867.
Step 2: 3-Methyl-2-oxobutanoic acid => 2-Dehydropantoate. 5,10-Methylenetetrahydrofolate + 3-Methyl-2-oxobutanoic acid + H2O <=> Tetrahydrofolate + 2-Dehydropantoate (R01226, EC 2.1.2.11). Catalysed by 3-methyl-2-oxobutanoate hydroxymethyltransferase: COCSADRAFT_271313.
Step 3: 2-Dehydropantoate => (R)-Pantoate. (R)-Pantoate + NADP+ <=> 2-Dehydropantoate + NADPH + H+ (R02472, EC 1.1.1.169). Catalysed by 2-dehydropantoate 2-reductase: COCSADRAFT_113867, COCSADRAFT_35129, COCSADRAFT_38326.
Step 4: New starting compound: L-Aspartate => beta-Alanine. Reaction R00489. No gene is listed for this step.
Step 5: (R)-Pantoate + beta-Alanine => Pantothenate. ATP + (R)-Pantoate + beta-Alanine <=> AMP + Diphosphate + Pantothenate (R02473, EC 6.3.2.1). Catalysed by pantoate--beta-alanine ligase: COCSADRAFT_166374.

Coenzyme A biosynthesis, pantothenate => CoA (module M00120, partly present):
Step 1: Pantothenate => D-4'-Phosphopantothenate. ATP + Pantothenate <=> ADP + D-4'-Phosphopantothenate (R03018, EC 2.7.1.33). Catalysed by type II pantothenate kinase: COCSADRAFT_98048.
Step 2: D-4'-Phosphopantothenate => (R)-4'-Phosphopantothenoyl-L-cysteine. ATP + D-4'-Phosphopantothenate + L-Cysteine <=> AMP + Diphosphate + (R)-4'-Phosphopantothenoyl-L-cysteine (R04230, EC 6.3.2.51). Catalysed by phosphopantothenate---cysteine ligase (ATP): COCSADRAFT_306199.
Step 3: (R)-4'-Phosphopantothenoyl-L-cysteine => Pantetheine 4'-phosphate. (R)-4'-Phosphopantothenoyl-L-cysteine <=> Pantetheine 4'-phosphate + CO2 (R03269, EC 4.1.1.36). Catalysed by phosphopantothenoylcysteine decarboxylase: COCSADRAFT_40451.
Step 4: Pantetheine 4'-phosphate => Dephospho-CoA. Reaction R03035. No gene is listed for this step.
Step 5: Dephospho-CoA => CoA. ATP + Dephospho-CoA <=> ADP + CoA (R00130, EC 2.7.1.24). Catalysed by dephospho-CoA kinase: COCSADRAFT_288728.

Molybdenum cofactor biosynthesis, GTP => molybdenum cofactor (module M00880, partly present):
Step 1: GTP => (8S)-3',8-Cyclo-7,8-dihydroguanosine 5'-triphosphate. GTP + S-Adenosyl-L-methionine + Reduced acceptor <=> (8S)-3',8-Cyclo-7,8-dihydroguanosine 5'-triphosphate + 5'-Deoxyadenosine + L-Methionine + Acceptor (R09394, EC 4.1.99.22). Catalysed by GTP 3',8-cyclase: COCSADRAFT_137559.
Step 2: (8S)-3',8-Cyclo-7,8-dihydroguanosine 5'-triphosphate => Precursor Z. Reaction R11372. No gene is listed for this step.
Step 3: Precursor Z => Molybdopterin. Precursor Z + 2 Thiocarboxy-[sulfur-carrier protein] <=> Molybdopterin + 2 Sulfur-carrier protein (R09395, EC 2.8.1.12). Catalysed by molybdopterin synthase catalytic subunit: COCSADRAFT_35773.
Step 4: Molybdopterin => Adenylated molybdopterin. ATP + Molybdopterin <=> Diphosphate + Adenylated molybdopterin (R09726, EC 2.7.7.75). Catalysed by gephyrin: COCSADRAFT_195526.
Step 5: Adenylated molybdopterin => Molybdoenzyme molybdenum cofactor. Adenylated molybdopterin + Molybdate <=> Molybdoenzyme molybdenum cofactor + AMP + H2O (R09735, EC 2.10.1.1). Catalysed by gephyrin: COCSADRAFT_195526.

Further reactions:
  Malonyl-[acp] methyl ester => 3-Ketoglutaryl-[acp] methyl ester. Malonyl-[acp] methyl ester + Malonyl-[acyl-carrier protein] <=> 3-Ketoglutaryl-[acp] methyl ester + CO2 + Acyl-carrier protein (R10115, EC 2.3.1.179). Catalysed by 3-oxoacyl-[acyl-carrier-protein] synthase II: COCSADRAFT_329032.
  3-Ketoglutaryl-[acp] methyl ester => 3-Hydroxyglutaryl-[acp] methyl ester. 3-Ketoglutaryl-[acp] methyl ester + NADPH + H+ <=> 3-Hydroxyglutaryl-[acp] methyl ester + NADP+ (R10116, EC 1.1.1.100). Catalysed by 3-oxoacyl-[acyl-carrier protein] reductase: COCSADRAFT_149306, COCSADRAFT_40154.
  Glutaryl-[acp] methyl ester => 3-Ketopimeloyl-[acp] methyl ester. Glutaryl-[acp] methyl ester + Malonyl-[acyl-carrier protein] <=> 3-Ketopimeloyl-[acp] methyl ester + CO2 + Acyl-carrier protein (R10119, EC 2.3.1.179). Catalysed by 3-oxoacyl-[acyl-carrier-protein] synthase II: COCSADRAFT_329032.
  3-Ketopimeloyl-[acp] methyl ester => 3-Hydroxypimeloyl-[acp] methyl ester. 3-Ketopimeloyl-[acp] methyl ester + NADPH + H+ <=> 3-Hydroxypimeloyl-[acp] methyl ester + NADP+ (R10120, EC 1.1.1.100). Catalysed by 3-oxoacyl-[acyl-carrier protein] reductase: COCSADRAFT_149306, COCSADRAFT_40154.
  4-Hydroxy-3-polyprenylbenzoate => 2-Polyprenylphenol. 2-Polyprenylphenol + CO2 <=> 4-Hydroxy-3-polyprenylbenzoate (R04985, EC 4.1.1.98). Catalysed by flavin prenyltransferase: COCSADRAFT_199437.
  5-Methoxy-2-methyl-3-(all-trans-polyprenyl)benzene-1,4-diol => 3-Demethylubiquinol. 5-Methoxy-2-methyl-3-(all-trans-polyprenyl)benzene-1,4-diol + Reduced acceptor + Oxygen <=> 3-Demethylubiquinol + Acceptor + H2O (R12067, EC 1.14.99.60). Catalysed by 3-demethoxyubiquinol 3-hydroxylase: COCSADRAFT_32970.
  D-Fructose 6-phosphate => D-Mannose 6-phosphate. D-Mannose 6-phosphate <=> D-Fructose 6-phosphate (R00772, EC 5.3.1.8). Catalysed by mannose-6-phosphate isomerase: COCSADRAFT_130954, COCSADRAFT_98809.
  D-Mannose 6-phosphate <=> D-Mannose 1-phosphate (R01818, EC 5.4.2.8). Catalysed by phosphomannomutase: COCSADRAFT_95556.
  D-Mannose 1-phosphate => GDP-mannose. GTP + D-Mannose 1-phosphate <=> Diphosphate + GDP-mannose (R00885, EC 2.7.7.13). Catalysed by mannose-1-phosphate guanylyltransferase: COCSADRAFT_167379, COCSADRAFT_196126.
  Glycine => 5-Aminolevulinate. Succinyl-CoA + Glycine <=> 5-Aminolevulinate + CoA + CO2 (R00830, EC 2.3.1.37). Catalysed by 5-aminolevulinate synthase: COCSADRAFT_197357.
  6-(Hydroxymethyl)-7,8-dihydropterin => Dihydropteroate. 6-(Hydroxymethyl)-7,8-dihydropterin + 4-Aminobenzoate <=> Dihydropteroate + H2O (R03066, EC 2.5.1.15). Catalysed by 2-amino-4-hydroxy-6-hydroxymethyldihydropteridine diphosphokinase / dihydropteroate synthase: COCSADRAFT_36070.
  6-Hydroxymethyl-7,8-dihydropterin diphosphate => Dihydropteroate. 6-Hydroxymethyl-7,8-dihydropterin diphosphate + 4-Aminobenzoate <=> Diphosphate + Dihydropteroate (R03067, EC 2.5.1.15). Catalysed by 2-amino-4-hydroxy-6-hydroxymethyldihydropteridine diphosphokinase / dihydropteroate synthase: COCSADRAFT_36070.
  Dihydropteroate => Dihydrofolate. ATP + Dihydropteroate + L-Glutamate <=> ADP + Orthophosphate + Dihydrofolate (R02237, EC 6.3.2.12, 6.3.2.17). Catalysed by folylpolyglutamate synthase: COCSADRAFT_170316; dihydrofolate synthase: COCSADRAFT_99608.
  Dihydrofolate <=> Tetrahydrofolate. Tetrahydrofolate + NAD+ <=> Dihydrofolate + NADH + H+ (R00936, EC 1.5.1.3). Catalysed by dihydrofolate reductase: COCSADRAFT_37184.
  Dihydrofolate <=> Tetrahydrofolate. Tetrahydrofolate + NADP+ <=> Dihydrofolate + NADPH + H+ (R00939, EC 1.5.1.3). Catalysed by dihydrofolate reductase: COCSADRAFT_37184.
  2-Oxo-3-hydroxy-4-phosphobutanoate <=> O-Phospho-4-hydroxy-L-threonine. O-Phospho-4-hydroxy-L-threonine + 2-Oxoglutarate <=> 2-Oxo-3-hydroxy-4-phosphobutanoate + L-Glutamate (R05085, EC 2.6.1.52). Catalysed by phosphoserine aminotransferase: COCSADRAFT_257183.
  Pyridoxine phosphate => Pyridoxal phosphate. Pyridoxine phosphate + Oxygen <=> Hydrogen peroxide + Pyridoxal phosphate (R00278, EC 1.4.3.5). Catalysed by pyridoxamine 5'-phosphate oxidase: COCSADRAFT_32631, COCSADRAFT_78636.
  3-Aminopropanal => beta-Alanine. 3-Aminopropanal + NAD+ + H2O <=> beta-Alanine + NADH + H+ (R00904, EC 1.2.1.3). Catalysed by aldehyde dehydrogenase (NAD+): COCSADRAFT_116875, COCSADRAFT_131194, COCSADRAFT_157857, COCSADRAFT_159481, COCSADRAFT_159504, COCSADRAFT_176750, COCSADRAFT_183174, COCSADRAFT_23003, COCSADRAFT_28936, COCSADRAFT_30293.
  8-Amino-7-(carboxyamino)nonanoate => Dethiobiotin. 8-Amino-7-(carboxyamino)nonanoate + ATP <=> Dethiobiotin + ADP + Orthophosphate (R12934, EC 6.3.3.3). Catalysed by bifunctional dethiobiotin synthetase / spermidine---8-amino-7-oxononanoate transaminase: COCSADRAFT_40231.
  [Lipoyl-carrier protein E2]-N6-octanoyl-L-lysine => Enzyme N6-(dihydrolipoyl)lysine. [Lipoyl-carrier protein E2]-N6-octanoyl-L-lysine + [Fe-S] cluster scaffold protein carrying a [4Fe-4S]2+ cluster + 2 S-Adenosyl-L-methionine + 2 Reduced [2Fe-2S] ferredoxin + 8 H+ <=> Enzyme N6-(dihydrolipoyl)lysine + [Fe-S] cluster scaffold protein + 2 Hydrogen sulfide + 4 Fe2+ + 2 L-Methionine + 2 5'-Deoxyadenosine + 2 Oxidized [2Fe-2S] ferredoxin (R12423, EC 2.8.1.8). Catalysed by lipoyl synthase: COCSADRAFT_189191.
  D-Ribose 5-phosphate + D-Glyceraldehyde 3-phosphate + L-Glutamine => Pyridoxal phosphate. D-Ribose 5-phosphate + D-Glyceraldehyde 3-phosphate + L-Glutamine <=> Pyridoxal phosphate + L-Glutamate + 3 H2O + Orthophosphate (R10089, EC 4.3.3.6). Catalysed by pyridoxal 5'-phosphate synthase pdxS subunit: COCSADRAFT_292879; pyridoxal 5'-phosphate synthase pdxT subunit: COCSADRAFT_331904.
  7,8-Dihydroneopterin 3'-triphosphate => 7,8-Dihydroneopterin. 7,8-Dihydroneopterin 3'-triphosphate + 3 H2O <=> 7,8-Dihydroneopterin + 3 Orthophosphate (R04620, EC 3.1.3.1). Catalysed by alkaline phosphatase: COCSADRAFT_116949, COCSADRAFT_188013; alkaline phosphatase D: COCSADRAFT_112188, COCSADRAFT_199855, COCSADRAFT_81557.
  Chorismate => 4-Amino-4-deoxychorismate. Chorismate + L-Glutamine <=> 4-Amino-4-deoxychorismate + L-Glutamate (R01716, EC 2.6.1.85). Catalysed by para-aminobenzoate synthetase: COCSADRAFT_41186.
  4-Amino-4-deoxychorismate => 4-Aminobenzoate. 4-Amino-4-deoxychorismate <=> 4-Aminobenzoate + Pyruvate (R05553, EC 4.1.3.38). Catalysed by 4-amino-4-deoxychorismate lyase: COCSADRAFT_107677, COCSADRAFT_32836.
  Phylloquinone => Phylloquinol. Phylloquinone + NADH + H+ <=> Phylloquinol + NAD+ (R03816, EC 1.6.5.2). Catalysed by NAD(P)H dehydrogenase (quinone): COCSADRAFT_145223.
  Heme => Heme O. Heme + H2O + trans,trans-Farnesyl diphosphate <=> Heme O + Diphosphate (R07411, EC 2.5.1.141). Catalysed by heme o synthase: COCSADRAFT_35762.
  Heme O => Heme A. Heme O + H2O + 2 Acceptor <=> Heme A + 2 Reduced acceptor (R07412, EC 1.17.99.9). Catalysed by heme a synthase: COCSADRAFT_143151.
  GTP => 7,8-Dihydroneopterin 3'-triphosphate. GTP + H2O <=> 7,8-Dihydroneopterin 3'-triphosphate + Formate (R00424, EC 3.5.4.16). Catalysed by GTP cyclohydrolase IA: COCSADRAFT_284482.
  4-Methyl-5-(2-phosphooxyethyl)thiazole + 4-Amino-5-hydroxymethyl-2-methylpyrimidine diphosphate => Thiamin monophosphate. 4-Amino-5-hydroxymethyl-2-methylpyrimidine diphosphate + 4-Methyl-5-(2-phosphooxyethyl)thiazole <=> Diphosphate + Thiamin monophosphate (R03223, EC 2.5.1.3). Catalysed by thiamine-phosphate diphosphorylase / hydroxyethylthiazole kinase: COCSADRAFT_327297.
  Menaquinone => Menaquinol. Menaquinone + H+ + NADH <=> Menaquinol + NAD+ (R02964, EC 1.6.5.2). Catalysed by NAD(P)H dehydrogenase (quinone): COCSADRAFT_145223.
  NAD+ => NADP+. ATP + NAD+ <=> ADP + NADP+ (R00104, EC 2.7.1.23). Catalysed by NAD+ kinase: COCSADRAFT_128500, COCSADRAFT_36532.
  Dihydrofolate <=> Folate. Dihydrofolate + NAD+ <=> Folate + NADH + H+ (R02235, EC 1.5.1.3). Catalysed by dihydrofolate reductase: COCSADRAFT_37184.
  Folate => Tetrahydrofolate. Tetrahydrofolate + 2 NAD+ <=> Folate + 2 NADH + 2 H+ (R00937, EC 1.5.1.3). Catalysed by dihydrofolate reductase: COCSADRAFT_37184.
  Tetrahydrofolate <=> THF-L-glutamate. ATP + Tetrahydrofolate + L-Glutamate <=> ADP + Orthophosphate + THF-L-glutamate (R00942, EC 6.3.2.17). Catalysed by folylpolyglutamate synthase: COCSADRAFT_170316.
  Folate => Tetrahydrofolate. Tetrahydrofolate + 2 NADP+ <=> Folate + 2 NADPH + 2 H+ (R00940, EC 1.5.1.3). Catalysed by dihydrofolate reductase: COCSADRAFT_37184.
  Dihydrofolate <=> Folate. Dihydrofolate + NADP+ <=> Folate + NADPH + H+ (R02236, EC 1.5.1.3). Catalysed by dihydrofolate reductase: COCSADRAFT_37184.
  5-(2-Hydroxyethyl)-4-methylthiazole => 4-Methyl-5-(2-phosphooxyethyl)thiazole. ATP + 5-(2-Hydroxyethyl)-4-methylthiazole <=> ADP + 4-Methyl-5-(2-phosphooxyethyl)thiazole (R04448, EC 2.7.1.50). Catalysed by thiamine-phosphate diphosphorylase / hydroxyethylthiazole kinase: COCSADRAFT_327297.
  Pyridoxal <=> Pyridoxal phosphate. ATP + Pyridoxal <=> ADP + Pyridoxal phosphate (R00174, EC 2.7.1.35). Catalysed by pyridoxine kinase: COCSADRAFT_161486.
  L-Methionine => S-Adenosyl-L-methionine. Orthophosphate + Diphosphate + S-Adenosyl-L-methionine <=> ATP + L-Methionine + H2O (R00177, EC 2.5.1.6). Catalysed by S-adenosylmethionine synthetase: COCSADRAFT_118440, COCSADRAFT_34031.
  Nicotinate => Nicotinate D-ribonucleotide. Nicotinate D-ribonucleotide + Diphosphate + ADP + Orthophosphate <=> Nicotinate + 5-Phospho-alpha-D-ribose 1-diphosphate + ATP + H2O + H+ (R01724, EC 6.3.4.21). Catalysed by nicotinate phosphoribosyltransferase: COCSADRAFT_35811.
  Pyridoxine <=> Pyridoxine phosphate. ATP + Pyridoxine <=> ADP + Pyridoxine phosphate (R01909, EC 2.7.1.35). Catalysed by pyridoxine kinase: COCSADRAFT_161486.
  3-(4-Hydroxyphenyl)pyruvate => Homogentisate. 3-(4-Hydroxyphenyl)pyruvate + Oxygen <=> Homogentisate + CO2 (R02521, EC 1.13.11.27). Catalysed by 4-hydroxyphenylpyruvate dioxygenase: COCSADRAFT_246536.
  L-Cysteine => [Enzyme]-S-sulfanylcysteine. [Enzyme]-cysteine + L-Cysteine <=> [Enzyme]-S-sulfanylcysteine + L-Alanine (R07460, EC 2.8.1.7). Catalysed by cysteine desulfurase: COCSADRAFT_41616.
  Octanoic acid => [Lipoyl-carrier protein E2]-N6-octanoyl-L-lysine. ATP + Octanoic acid + Lipoyl-carrier protein E2 <=> [Lipoyl-carrier protein E2]-N6-octanoyl-L-lysine + AMP + Diphosphate (R12429, EC 6.3.1.20). Catalysed by lipoate---protein ligase: COCSADRAFT_201285.
  7,8-Dihydrobiopterin => Tetrahydrobiopterin. Tetrahydrobiopterin + NADP+ <=> 7,8-Dihydrobiopterin + NADPH + H+ (R11765, EC 1.5.1.3). Catalysed by dihydrofolate reductase: COCSADRAFT_37184.
  THF-polyglutamate <=> THF-polyglutamate. ATP + THF-polyglutamate(n) + L-Glutamate <=> ADP + Orthophosphate + THF-polyglutamate(n+1) (R04241, EC 6.3.2.17). Catalysed by folylpolyglutamate synthase: COCSADRAFT_170316.

Modules complete in this genome:
  Ubiquinone biosynthesis, eukaryotes, 4-hydroxybenzoate + polyprenyl-PP => ubiquinone (M00128)
  Adenine ribonucleotide biosynthesis, IMP => ADP,ATP (M00049)
  Pyrimidine ribonucleotide biosynthesis, UMP => UDP/UTP,CDP/CTP (M00052)
  C1-unit interconversion, eukaryotes (M00141)
  Glutathione biosynthesis, glutamate => glutathione (M00118)
  Biotin biosynthesis, pimeloyl-ACP/CoA => biotin (M00123)
  Lipoic acid biosynthesis, eukaryotes, octanoyl-ACP => dihydrolipoyl-H (M00882)
  NAD biosynthesis, tryptophan => quinolinate => NAD (M00912)
  Pyridoxal phosphate biosynthesis, R5P + glyceraldehyde-3P + glutamine => pyridoxal-P (M00916)
